CoA synthesis in Barnesiella intestinihominis YIT 11860
Subsystem of AGORA2 Barnesiella intestinihominis YIT 11860, a genome-scale metabolic model of Barnesiella intestinihominis YIT 11860, version 2.01. It holds 11 reactions and 8 genes.

reaction | equation | compartment | EC | gene rule | PMID
acyl-carrier protein synthase | apoprotein + Coenzyme A → acyl carrier protein + proton + adenosine 3,5-bismonophosphate(4-) | cytosol | 2.7.8.7 | - | -
3-methyl-2-oxobutanoate hydroxymethyltransferase | 3-methyl-2-oxobutanoate + Water + 5,10-Methylenetetrahydrofolate → 2-Dehydropantoate + 5,6,7,8-Tetrahydrofolate | cytosol | 2.1.2.11 | 742726.3.2961.peg | -
2 dehydropantoate 2 reductase | 2-Dehydropantoate + proton + Nicotinamide adenine dinucleotide phosphate - reduced ⇌ Nicotinamide adenine dinucleotide phosphate + (R)-Pantoate | cytosol | 1.1.1.169 | g.27473.CDS.1326 | -
pantothenate synthase | beta-alanine + ATP + (R)-Pantoate → AMP + proton + (R)-Pantothenate + Diphosphate | cytosol | 6.3.2.1 | 742726.3.1356.peg | -
Pantothenate Kinase | ATP + (R)-Pantothenate → D-4-Phosphopantothenate + ADP + proton | cytosol | 2.7.1.33 | 742726.3.556_9.peg | -
Phosphopantothenate-Cysteine Ligase | D-4-Phosphopantothenate + ATP + L-cysteine → N-((R)-4-Phosphopantothenoyl)-L-cysteine + AMP + proton + Diphosphate | cytosol | 6.3.2.-, 6.3.2.5 | g.27473.CDS.537 | -
Phosphopantothenoylcysteine Decarboxylase | N-((R)-4-Phosphopantothenoyl)-L-cysteine + proton → Carbon dioxide + Pantetheine 4-phosphate | cytosol | 4.1.1.36 | 742726.3.63.peg | -
Phosphopantetheine Adenylyltransferase (Ec 2.7.7.3) | ATP + proton + Pantetheine 4-phosphate → Dephospho-CoA + Diphosphate | cytosol | - | 742726.3.2627_15.peg | -
Dephospho Coenzyme A Kinase | ATP + Dephospho-CoA → ADP + Coenzyme A + proton | cytosol | 2.7.1.24 | 742726.3.1429_12.peg | -
ATP:Pantothenate 4-Phosphotransferase | ATP + pantetheine ⇌ ADP + proton + Pantetheine 4-phosphate | cytosol | 2.7.1.33 | 742726.3.556_9.peg | -
(R)-4-Phosphopantothenate:L-Cysteine Ligase Ec:6.3.2.5 | D-4-Phosphopantothenate + CTP + L-cysteine → N-((R)-4-Phosphopantothenoyl)-L-cysteine + CMP + proton + Diphosphate | cytosol | 6.3.2.5 | 742726.3.63.peg | -

Genes: 742726.3.1429_12.peg, g.27473.CDS.1326, 742726.3.2961.peg, 742726.3.1356.peg, 742726.3.556_9.peg, 742726.3.63.peg, g.27473.CDS.537, 742726.3.2627_15.peg